# Biosynthesis of secondary metabolites - Rhodobiaceae bacterium SMS8 (part 1 of 2)
KEGG pathway rbs01110
Organism: Rhodobiaceae bacterium SMS8 (Prokaryotes > Bacteria > Alphaproteobacteria > unclassified Rhodobiaceae)
The steps and any description are KEGG's general ones. This genome's genes are matched to them by orthology.
Only part of this genome's gene assignments is listed here.
Class: Pathway map

Valine/isoleucine biosynthesis, pyruvate => valine / 2-oxobutanoate => isoleucine (module M00019, complete in this genome)
1. Pyruvate <=> (S)-2-Acetolactate. (S)-2-Acetolactate + CO2 <=> 2 Pyruvate (R00226, EC 2.2.1.6). Catalysed by acetolactate synthase I/III small subunit: ilvH (RHODOSMS8_01844).
2. (S)-2-Acetolactate <=> 3-Hydroxy-3-methyl-2-oxobutanoic acid (R05071, EC 1.1.1.86). Catalysed by ketol-acid reductoisomerase: ilvC (RHODOSMS8_01843).
3. 3-Hydroxy-3-methyl-2-oxobutanoic acid <=> (R)-2,3-Dihydroxy-3-methylbutanoate. (R)-2,3-Dihydroxy-3-methylbutanoate + NADP+ <=> 3-Hydroxy-3-methyl-2-oxobutanoic acid + NADPH + H+ (R04440, EC 1.1.1.86). Catalysed by ketol-acid reductoisomerase: ilvC.
  Alternative to steps 2-3: (S)-2-Acetolactate => (R)-2,3-Dihydroxy-3-methylbutanoate. (R)-2,3-Dihydroxy-3-methylbutanoate + NADP+ <=> (S)-2-Acetolactate + NADPH + H+ (R04439, EC 1.1.1.86). Catalysed by ketol-acid reductoisomerase: ilvC.
4. (R)-2,3-Dihydroxy-3-methylbutanoate <=> 3-Methyl-2-oxobutanoic acid. (R)-2,3-Dihydroxy-3-methylbutanoate <=> 3-Methyl-2-oxobutanoic acid + H2O (R04441, EC 4.2.1.9). Catalysed by dihydroxy-acid dehydratase: ilvD (RHODOSMS8_01842).
5. 3-Methyl-2-oxobutanoic acid <=> L-Valine. L-Valine + 2-Oxoglutarate <=> 3-Methyl-2-oxobutanoic acid + L-Glutamate (R01214, EC 2.6.1.42). Catalysed by branched-chain amino acid aminotransferase: ilvE (RHODOSMS8_02033), dat (RHODOSMS8_02707).
6. New starting compound: 2-Oxobutanoate <=> (S)-2-Aceto-2-hydroxybutanoate. Pyruvate + 2-Oxobutanoate <=> (S)-2-Aceto-2-hydroxybutanoate + CO2 (R08648, EC 2.2.1.6). Catalysed by acetolactate synthase I/III small subunit: ilvH.
7. (S)-2-Aceto-2-hydroxybutanoate <=> (R)-3-Hydroxy-3-methyl-2-oxopentanoate (R05069, EC 1.1.1.86). Catalysed by ketol-acid reductoisomerase: ilvC.
8. (R)-3-Hydroxy-3-methyl-2-oxopentanoate <=> (R)-2,3-Dihydroxy-3-methylpentanoate. (R)-2,3-Dihydroxy-3-methylpentanoate + NADP+ <=> (R)-3-Hydroxy-3-methyl-2-oxopentanoate + NADPH + H+ (R05068, EC 1.1.1.86). Catalysed by ketol-acid reductoisomerase: ilvC.
9. (R)-2,3-Dihydroxy-3-methylpentanoate <=> (S)-3-Methyl-2-oxopentanoic acid. (R)-2,3-Dihydroxy-3-methylpentanoate <=> (S)-3-Methyl-2-oxopentanoic acid + H2O (R05070, EC 4.2.1.9). Catalysed by dihydroxy-acid dehydratase: ilvD.
10. (S)-3-Methyl-2-oxopentanoic acid <=> L-Isoleucine. L-Isoleucine + 2-Oxoglutarate <=> (S)-3-Methyl-2-oxopentanoic acid + L-Glutamate (R02199, EC 2.6.1.42). Catalysed by branched-chain amino acid aminotransferase: ilvE, dat.

Histidine biosynthesis, PRPP => histidine (module M00026, complete in this genome)
1. 5-Phospho-alpha-D-ribose 1-diphosphate <=> 1-(5-Phospho-D-ribosyl)-ATP. 1-(5-Phospho-D-ribosyl)-ATP + Diphosphate <=> ATP + 5-Phospho-alpha-D-ribose 1-diphosphate (R01071, EC 2.4.2.17). Catalysed by ATP phosphoribosyltransferase: hisG (RHODOSMS8_00118); ATP phosphoribosyltransferase regulatory subunit: hisZ (RHODOSMS8_00117).
2. 1-(5-Phospho-D-ribosyl)-ATP <=> Phosphoribosyl-AMP. 1-(5-Phospho-D-ribosyl)-ATP + H2O <=> Phosphoribosyl-AMP + Diphosphate (R04035, EC 3.6.1.31). Catalysed by phosphoribosyl-ATP pyrophosphohydrolase: hisE (RHODOSMS8_03141).
3. Phosphoribosyl-AMP <=> 5-(5-Phospho-D-ribosylaminoformimino)-1-(5-phosphoribosyl)-imidazole-4-carboxamide. Phosphoribosyl-AMP + H2O <=> 5-(5-Phospho-D-ribosylaminoformimino)-1-(5-phosphoribosyl)-imidazole-4-carboxamide (R04037, EC 3.5.4.19). Catalysed by phosphoribosyl-AMP cyclohydrolase: hisI (RHODOSMS8_01508).
4. 5-(5-Phospho-D-ribosylaminoformimino)-1-(5-phosphoribosyl)-imidazole-4-carboxamide <=> N-(5'-Phospho-D-1'-ribulosylformimino)-5-amino-1-(5''-phospho-D-ribosyl)-4-imidazolecarboxamide (R04640, EC 5.3.1.16). Catalysed by phosphoribosylformimino-5-aminoimidazole carboxamide ribotide isomerase: hisA (RHODOSMS8_03137).
5. N-(5'-Phospho-D-1'-ribulosylformimino)-5-amino-1-(5''-phospho-D-ribosyl)-4-imidazolecarboxamide <=> D-erythro-1-(Imidazol-4-yl)glycerol 3-phosphate. N-(5'-Phospho-D-1'-ribulosylformimino)-5-amino-1-(5''-phospho-D-ribosyl)-4-imidazolecarboxamide + L-Glutamine <=> D-erythro-1-(Imidazol-4-yl)glycerol 3-phosphate + 1-(5'-Phosphoribosyl)-5-amino-4-imidazolecarboxamide + L-Glutamate (R04558, EC 4.3.2.10). Catalysed by imidazole glycerol-phosphate synthase subunit HisF: hisF (RHODOSMS8_03138); imidazole glycerol-phosphate synthase subunit HisH: hisH (RHODOSMS8_03136).
6. D-erythro-1-(Imidazol-4-yl)glycerol 3-phosphate <=> 3-(Imidazol-4-yl)-2-oxopropyl phosphate. D-erythro-1-(Imidazol-4-yl)glycerol 3-phosphate <=> 3-(Imidazol-4-yl)-2-oxopropyl phosphate + H2O (R03457, EC 4.2.1.19). Catalysed by imidazoleglycerol-phosphate dehydratase: hisB (RHODOSMS8_03134).
7. 3-(Imidazol-4-yl)-2-oxopropyl phosphate <=> L-Histidinol phosphate. L-Histidinol phosphate + 2-Oxoglutarate <=> 3-(Imidazol-4-yl)-2-oxopropyl phosphate + L-Glutamate (R03243, EC 2.6.1.9). Catalysed by histidinol-phosphate aminotransferase: hisC (RHODOSMS8_02688).
8. L-Histidinol phosphate <=> L-Histidinol. L-Histidinol phosphate + H2O <=> L-Histidinol + Orthophosphate (R03013, EC 3.1.3.15). Catalysed by histidinol-phosphatase: hisN (RHODOSMS8_02333).
9. L-Histidinol <=> L-Histidinal. L-Histidinol + NAD+ <=> L-Histidinal + NADH + H+ (R03012, EC 1.1.1.23). Catalysed by histidinol dehydrogenase: hisD (RHODOSMS8_00001).
10. L-Histidinal <=> L-Histidine. L-Histidinal + H2O + NAD+ <=> L-Histidine + NADH + H+ (R01163, EC 1.1.1.23). Catalysed by histidinol dehydrogenase: hisD.

Shikimate pathway, phosphoenolpyruvate + erythrose-4P => chorismate (module M00022, complete in this genome)
1. Phosphoenolpyruvate + D-Erythrose 4-phosphate <=> 2-Dehydro-3-deoxy-D-arabino-heptonate 7-phosphate. Phosphoenolpyruvate + D-Erythrose 4-phosphate + H2O <=> 2-Dehydro-3-deoxy-D-arabino-heptonate 7-phosphate + Orthophosphate (R01826, EC 2.5.1.54). Catalysed by 3-deoxy-7-phosphoheptulonate synthase: aroH (RHODOSMS8_00611).
2. 2-Dehydro-3-deoxy-D-arabino-heptonate 7-phosphate <=> 3-Dehydroquinate. 2-Dehydro-3-deoxy-D-arabino-heptonate 7-phosphate <=> 3-Dehydroquinate + Orthophosphate (R03083, EC 4.2.3.4). Catalysed by 3-dehydroquinate synthase: aroB (RHODOSMS8_02558).
3. 3-Dehydroquinate <=> 3-Dehydroshikimate. 3-Dehydroquinate <=> 3-Dehydroshikimate + H2O (R03084, EC 4.2.1.10). Catalysed by 3-dehydroquinate dehydratase II: aroQ (RHODOSMS8_00737).
4. 3-Dehydroshikimate <=> Shikimate. Shikimate + NADP+ <=> 3-Dehydroshikimate + NADPH + H+ (R02413, EC 1.1.1.25). Catalysed by shikimate dehydrogenase: aroE (RHODOSMS8_03118).
5. Shikimate <=> Shikimate 3-phosphate. ATP + Shikimate <=> ADP + Shikimate 3-phosphate (R02412, EC 2.7.1.71). Catalysed by shikimate kinase: aroK (RHODOSMS8_02557).
6. Shikimate 3-phosphate <=> 5-O-(1-Carboxyvinyl)-3-phosphoshikimate. Phosphoenolpyruvate + Shikimate 3-phosphate <=> Orthophosphate + 5-O-(1-Carboxyvinyl)-3-phosphoshikimate (R03460, EC 2.5.1.19). Catalysed by 3-phosphoshikimate 1-carboxyvinyltransferase: aroA (RHODOSMS8_03351).
7. 5-O-(1-Carboxyvinyl)-3-phosphoshikimate <=> Chorismate. 5-O-(1-Carboxyvinyl)-3-phosphoshikimate <=> Chorismate + Orthophosphate (R01714, EC 4.2.3.5). Catalysed by chorismate synthase: aroC (RHODOSMS8_00326).

Tryptophan biosynthesis, chorismate => tryptophan (module M00023, complete in this genome)
1. Chorismate <=> Anthranilate. Chorismate + Ammonia <=> Anthranilate + Pyruvate + H2O (R00985, EC 4.1.3.27). Catalysed by anthranilate synthase component I: trpE (RHODOSMS8_00905); anthranilate synthase component II: trpG (RHODOSMS8_00903). Alternatively: Chorismate + L-Glutamine <=> Anthranilate + Pyruvate + L-Glutamate (R00986, EC 4.1.3.27). Catalysed by anthranilate synthase component I: trpE; anthranilate synthase component II: trpG.
2. Anthranilate <=> N-(5-Phospho-D-ribosyl)anthranilate. N-(5-Phospho-D-ribosyl)anthranilate + Diphosphate <=> Anthranilate + 5-Phospho-alpha-D-ribose 1-diphosphate (R01073, EC 2.4.2.18). Catalysed by anthranilate phosphoribosyltransferase: trpD (RHODOSMS8_00902).
3. N-(5-Phospho-D-ribosyl)anthranilate <=> 1-(2-Carboxyphenylamino)-1-deoxy-D-ribulose 5-phosphate (R03509, EC 5.3.1.24). Catalysed by phosphoribosylanthranilate isomerase: trpF (RHODOSMS8_03343).
4. 1-(2-Carboxyphenylamino)-1-deoxy-D-ribulose 5-phosphate <=> Indoleglycerol phosphate. 1-(2-Carboxyphenylamino)-1-deoxy-D-ribulose 5-phosphate <=> Indoleglycerol phosphate + CO2 + H2O (R03508, EC 4.1.1.48). Catalysed by indole-3-glycerol phosphate synthase: trpC (RHODOSMS8_00901).
5. Indoleglycerol phosphate <=> L-Tryptophan. L-Serine + Indoleglycerol phosphate <=> L-Tryptophan + D-Glyceraldehyde 3-phosphate + H2O (R02722, EC 4.2.1.20). Catalysed by tryptophan synthase alpha chain: trpA (RHODOSMS8_03341); tryptophan synthase beta chain: trpB (RHODOSMS8_03342).

Glyoxylate cycle (module M00012, complete in this genome)
1. Acetyl-CoA + Oxaloacetate <=> Citrate. Citrate + CoA <=> Acetyl-CoA + H2O + Oxaloacetate (R00351, EC 2.3.3.1). Catalysed by citrate synthase: citZ (RHODOSMS8_00437), citA (RHODOSMS8_00438).
2. Citrate <=> cis-Aconitate. Citrate <=> cis-Aconitate + H2O (R01325, EC 4.2.1.3). Catalysed by aconitate hydratase A / 2-methylisocitrate dehydratase: acnA (RHODOSMS8_02899).
3. cis-Aconitate <=> Isocitrate. Isocitrate <=> cis-Aconitate + H2O (R01900, EC 4.2.1.3). Catalysed by aconitate hydratase A / 2-methylisocitrate dehydratase: acnA.
4. Isocitrate <=> Glyoxylate. Isocitrate <=> Succinate + Glyoxylate (R00479, EC 4.1.3.1). Catalysed by isocitrate/methylisocitrate lyase: icl (RHODOSMS8_00108).
5. Acetyl-CoA + Glyoxylate <=> (S)-Malate. (S)-Malate + CoA <=> Acetyl-CoA + H2O + Glyoxylate (R00472, EC 2.3.3.9). Catalysed by malate synthase: aceB (RHODOSMS8_00109).
6. (S)-Malate <=> Oxaloacetate. (S)-Malate + NAD+ <=> Oxaloacetate + NADH + H+ (R00342, EC 1.1.1.37). Catalysed by malate dehydrogenase: mdh (RHODOSMS8_02841).

Threonine biosynthesis, aspartate => homoserine => threonine (module M00018, complete in this genome)
1. L-Aspartate <=> 4-Phospho-L-aspartate. ATP + L-Aspartate <=> ADP + 4-Phospho-L-aspartate (R00480, EC 2.7.2.4). Catalysed by aspartate kinase: RHODOSMS8_02529.
2. 4-Phospho-L-aspartate <=> L-Aspartate 4-semialdehyde. L-Aspartate 4-semialdehyde + Orthophosphate + NADP+ <=> 4-Phospho-L-aspartate + NADPH + H+ (R02291, EC 1.2.1.11). Catalysed by aspartate-semialdehyde dehydrogenase: asd2 (RHODOSMS8_02870).
3. L-Aspartate 4-semialdehyde <=> L-Homoserine. L-Homoserine + NAD+ <=> L-Aspartate 4-semialdehyde + NADH + H+ (R01773, EC 1.1.1.3). Catalysed by homoserine dehydrogenase: hom (RHODOSMS8_01191). Alternatively: L-Homoserine + NADP+ <=> L-Aspartate 4-semialdehyde + NADPH + H+ (R01775, EC 1.1.1.3). Catalysed by homoserine dehydrogenase: hom.
4. L-Homoserine <=> O-Phospho-L-homoserine. ATP + L-Homoserine <=> ADP + O-Phospho-L-homoserine (R01771, EC 2.7.1.39). Catalysed by homoserine kinase type II: thrB (RHODOSMS8_00229).
5. O-Phospho-L-homoserine <=> L-Threonine. O-Phospho-L-homoserine + H2O <=> L-Threonine + Orthophosphate (R01466, EC 4.2.3.1). Catalysed by threonine synthase: thrC (RHODOSMS8_00221).

Leucine biosynthesis, 2-oxoisovalerate => 2-oxoisocaproate (module M00432, complete in this genome)
1. 3-Methyl-2-oxobutanoic acid + Acetyl-CoA <=> alpha-Isopropylmalate. Reaction R01213.
2. alpha-Isopropylmalate <=> (2R,3S)-3-Isopropylmalate. alpha-Isopropylmalate <=> 2-Isopropylmaleate + H2O (R03968, EC 4.2.1.33). Catalysed by 3-isopropylmalate/(R)-2-methylmalate dehydratase large subunit: leuC (RHODOSMS8_02874); 3-isopropylmalate/(R)-2-methylmalate dehydratase small subunit: leuD (RHODOSMS8_02873). Then: (2R,3S)-3-Isopropylmalate <=> 2-Isopropylmaleate + H2O (R04001, EC 4.2.1.33). Catalysed by 3-isopropylmalate/(R)-2-methylmalate dehydratase large subunit: leuC; 3-isopropylmalate/(R)-2-methylmalate dehydratase small subunit: leuD.
3. (2R,3S)-3-Isopropylmalate => 4-Methyl-2-oxopentanoate. (2R,3S)-3-Isopropylmalate + NAD+ <=> (2S)-2-Isopropyl-3-oxosuccinate + NADH + H+ (R04426, EC 1.1.1.85). Catalysed by 3-isopropylmalate dehydrogenase: leuB (RHODOSMS8_02871). Then: 4-Methyl-2-oxopentanoate + CO2 <=> (2S)-2-Isopropyl-3-oxosuccinate (R01652). Non-enzymatic.

Cysteine biosynthesis, serine => cysteine (module M00021, complete in this genome)
1. L-Serine <=> O-Acetyl-L-serine. L-Serine + Acetyl-CoA <=> O-Acetyl-L-serine + CoA (R00586, EC 2.3.1.30). Catalysed by serine O-acetyltransferase: cysE (RHODOSMS8_01551).
2. O-Acetyl-L-serine + Hydrogen sulfide <=> L-Cysteine. O-Acetyl-L-serine + Hydrogen sulfide <=> L-Cysteine + Acetate (R00897, EC 2.5.1.47). Catalysed by cysteine synthase: cysK (RHODOSMS8_01130), cysK1 (RHODOSMS8_03236).

Riboflavin biosynthesis, plants and bacteria, GTP => riboflavin/FMN/FAD (module M00125, partly present)
1. GTP <=> 2,5-Diamino-6-(5-phospho-D-ribosylamino)pyrimidin-4(3H)-one. GTP + 4 H2O <=> Formate + 2,5-Diamino-6-(5-phospho-D-ribosylamino)pyrimidin-4(3H)-one + 2 Orthophosphate (R00425, EC 3.5.4.25). Catalysed by 3,4-dihydroxy 2-butanone 4-phosphate synthase / GTP cyclohydrolase II: ribBA (RHODOSMS8_01224).
2. 2,5-Diamino-6-(5-phospho-D-ribosylamino)pyrimidin-4(3H)-one <=> 5-Amino-6-(5'-phosphoribosylamino)uracil. 2,5-Diamino-6-(5-phospho-D-ribosylamino)pyrimidin-4(3H)-one + H2O <=> 5-Amino-6-(5'-phosphoribosylamino)uracil + Ammonia (R03459, EC 3.5.4.26). Catalysed by diaminohydroxyphosphoribosylaminopyrimidine deaminase / 5-amino-6-(5-phosphoribosylamino)uracil reductase: ribD (RHODOSMS8_01226).
3. 5-Amino-6-(5'-phosphoribosylamino)uracil <=> 5-Amino-6-(5'-phospho-D-ribitylamino)uracil. 5-Amino-6-(5'-phospho-D-ribitylamino)uracil + NADP+ <=> 5-Amino-6-(5'-phosphoribosylamino)uracil + NADPH + H+ (R03458, EC 1.1.1.193). Catalysed by diaminohydroxyphosphoribosylaminopyrimidine deaminase / 5-amino-6-(5-phosphoribosylamino)uracil reductase: ribD.
4. 5-Amino-6-(5'-phospho-D-ribitylamino)uracil <=> 5-Amino-6-(1-D-ribitylamino)uracil. Reaction R07280.
5. New starting compound: D-Ribulose 5-phosphate <=> L-3,4-Dihydroxybutan-2-one 4-phosphate. D-Ribulose 5-phosphate <=> L-3,4-Dihydroxybutan-2-one 4-phosphate + Formate (R07281, EC 4.1.99.12). Catalysed by 3,4-dihydroxy 2-butanone 4-phosphate synthase / GTP cyclohydrolase II: ribBA.
6. 5-Amino-6-(1-D-ribitylamino)uracil + L-3,4-Dihydroxybutan-2-one 4-phosphate <=> 6,7-Dimethyl-8-(D-ribityl)lumazine. 5-Amino-6-(1-D-ribitylamino)uracil + L-3,4-Dihydroxybutan-2-one 4-phosphate <=> 6,7-Dimethyl-8-(D-ribityl)lumazine + 2 H2O + Orthophosphate (R04457, EC 2.5.1.78). Catalysed by 6,7-dimethyl-8-ribityllumazine synthase: ribH1 (RHODOSMS8_01223).
7. 6,7-Dimethyl-8-(D-ribityl)lumazine <=> Riboflavin. 2 6,7-Dimethyl-8-(D-ribityl)lumazine <=> Riboflavin + 5-Amino-6-(1-D-ribitylamino)uracil (R00066, EC 2.5.1.9). Catalysed by riboflavin synthase: ribE (RHODOSMS8_01225).
8. Riboflavin <=> FMN. ATP + Riboflavin <=> ADP + FMN (R00549, EC 2.7.1.26). Catalysed by riboflavin kinase / FMN adenylyltransferase: ribF (RHODOSMS8_00158).
9. FMN <=> FAD. ATP + FMN <=> Diphosphate + FAD (R00161, EC 2.7.7.2). Catalysed by riboflavin kinase / FMN adenylyltransferase: ribF.

C5 isoprenoid biosynthesis, non-mevalonate pathway (module M00096, partly present)
1. D-Glyceraldehyde 3-phosphate + Pyruvate <=> 1-Deoxy-D-xylulose 5-phosphate. Pyruvate + D-Glyceraldehyde 3-phosphate <=> 1-Deoxy-D-xylulose 5-phosphate + CO2 (R05636, EC 2.2.1.7). Catalysed by 1-deoxy-D-xylulose-5-phosphate synthase: dxs (RHODOSMS8_00321).
2. 1-Deoxy-D-xylulose 5-phosphate <=> 2-C-Methyl-D-erythritol 4-phosphate. 2-C-Methyl-D-erythritol 4-phosphate + NADP+ <=> 1-Deoxy-D-xylulose 5-phosphate + NADPH + H+ (R05688, EC 1.1.1.267). Catalysed by 1-deoxy-D-xylulose-5-phosphate reductoisomerase: dxr (RHODOSMS8_00884).
3. 2-C-Methyl-D-erythritol 4-phosphate <=> 4-(Cytidine 5'-diphospho)-2-C-methyl-D-erythritol. 2-C-Methyl-D-erythritol 4-phosphate + CTP <=> 4-(Cytidine 5'-diphospho)-2-C-methyl-D-erythritol + Diphosphate (R05633, EC 2.7.7.60). Catalysed by 2-C-methyl-D-erythritol 4-phosphate cytidylyltransferase / 2-C-methyl-D-erythritol 2,4-cyclodiphosphate synthase: ispF (RHODOSMS8_00938).
4. 4-(Cytidine 5'-diphospho)-2-C-methyl-D-erythritol <=> 2-Phospho-4-(cytidine 5'-diphospho)-2-C-methyl-D-erythritol. 4-(Cytidine 5'-diphospho)-2-C-methyl-D-erythritol + ATP <=> 2-Phospho-4-(cytidine 5'-diphospho)-2-C-methyl-D-erythritol + ADP (R05634, EC 2.7.1.148). Catalysed by 4-diphosphocytidyl-2-C-methyl-D-erythritol kinase: ispE (RHODOSMS8_00262).
5. 2-Phospho-4-(cytidine 5'-diphospho)-2-C-methyl-D-erythritol <=> 2-C-Methyl-D-erythritol 2,4-cyclodiphosphate. 2-Phospho-4-(cytidine 5'-diphospho)-2-C-methyl-D-erythritol <=> 2-C-Methyl-D-erythritol 2,4-cyclodiphosphate + CMP (R05637, EC 4.6.1.12). Catalysed by 2-C-methyl-D-erythritol 4-phosphate cytidylyltransferase / 2-C-methyl-D-erythritol 2,4-cyclodiphosphate synthase: ispF.
6. 2-C-Methyl-D-erythritol 2,4-cyclodiphosphate <=> 1-Hydroxy-2-methyl-2-butenyl 4-diphosphate. 2-C-Methyl-D-erythritol 2,4-cyclodiphosphate + 2 Reduced ferredoxin <=> 1-Hydroxy-2-methyl-2-butenyl 4-diphosphate + H2O + 2 Oxidized ferredoxin (R08689, EC 1.17.7.1). Catalysed by (E)-4-hydroxy-3-methylbut-2-enyl-diphosphate synthase: ispG (RHODOSMS8_02526). Alternatively: 1-Hydroxy-2-methyl-2-butenyl 4-diphosphate + H2O + Oxidized flavodoxin <=> 2-C-Methyl-D-erythritol 2,4-cyclodiphosphate + Reduced flavodoxin (R10859, EC 1.17.7.3). Catalysed by (E)-4-hydroxy-3-methylbut-2-enyl-diphosphate synthase: ispG.
7. 1-Hydroxy-2-methyl-2-butenyl 4-diphosphate <=> Isopentenyl diphosphate. 1-Hydroxy-2-methyl-2-butenyl 4-diphosphate + 2 Reduced ferredoxin + 2 H+ <=> Isopentenyl diphosphate + 2 Oxidized ferredoxin + H2O (R05884, EC 1.17.7.4). Catalysed by 4-hydroxy-3-methylbut-2-en-1-yl diphosphate reductase: ispH (RHODOSMS8_00230).
8. Isopentenyl diphosphate <=> Dimethylallyl diphosphate. Reaction R01123.

Lysine biosynthesis, DAP aminotransferase pathway, aspartate => lysine (module M00527, partly present)
1. L-Aspartate <=> 4-Phospho-L-aspartate. Reaction R00480 (RHODOSMS8_02529), as in step 1 of module M00018.
2. 4-Phospho-L-aspartate <=> L-Aspartate 4-semialdehyde. Reaction R02291 (asd2), as in step 2 of module M00018.
3. L-Aspartate 4-semialdehyde <=> (2S,4S)-4-Hydroxy-2,3,4,5-tetrahydrodipicolinate. L-Aspartate 4-semialdehyde + Pyruvate <=> (2S,4S)-4-Hydroxy-2,3,4,5-tetrahydrodipicolinate + H2O (R10147, EC 4.3.3.7). Catalysed by 4-hydroxy-tetrahydrodipicolinate synthase: dapA (RHODOSMS8_01285).
4. (2S,4S)-4-Hydroxy-2,3,4,5-tetrahydrodipicolinate <=> 2,3,4,5-Tetrahydrodipicolinate. 2,3,4,5-Tetrahydrodipicolinate + NAD+ + H2O <=> (2S,4S)-4-Hydroxy-2,3,4,5-tetrahydrodipicolinate + NADH + H+ (R04198, EC 1.17.1.8). Catalysed by 4-hydroxy-tetrahydrodipicolinate reductase: dapB (RHODOSMS8_03150). Alternatively: 2,3,4,5-Tetrahydrodipicolinate + NADP+ + H2O <=> (2S,4S)-4-Hydroxy-2,3,4,5-tetrahydrodipicolinate + NADPH + H+ (R04199, EC 1.17.1.8). Catalysed by 4-hydroxy-tetrahydrodipicolinate reductase: dapB.
5. 2,3,4,5-Tetrahydrodipicolinate <=> LL-2,6-Diaminoheptanedioate. Reaction R07613.
6. LL-2,6-Diaminoheptanedioate <=> meso-2,6-Diaminoheptanedioate (R02735, EC 5.1.1.7). Catalysed by diaminopimelate epimerase: dapF (RHODOSMS8_02885).
7. meso-2,6-Diaminoheptanedioate <=> L-Lysine. meso-2,6-Diaminoheptanedioate <=> L-Lysine + CO2 (R00451, EC 4.1.1.20). Catalysed by diaminopimelate decarboxylase: lysA (RHODOSMS8_02676).

Ubiquinone biosynthesis, prokaryotes, chorismate (+ polyprenyl-PP) => ubiquinol (module M00117, partly present)
1. Chorismate <=> 4-Hydroxybenzoate. Reaction R01302.
2. 4-Hydroxybenzoate + all-trans-Polyprenyl diphosphate <=> 4-Hydroxy-3-polyprenylbenzoate. all-trans-Polyprenyl diphosphate + 4-Hydroxybenzoate <=> 4-Hydroxy-3-polyprenylbenzoate + Diphosphate (R05000, EC 2.5.1.39). Catalysed by 4-hydroxybenzoate polyprenyltransferase: ubiA (RHODOSMS8_00201).
3. 4-Hydroxy-3-polyprenylbenzoate <=> 2-Polyprenylphenol. Reaction R04985.
4. 2-Polyprenylphenol <=> 2-Polyprenyl-6-hydroxyphenol. Reaction R08768.
5. 2-Polyprenyl-6-hydroxyphenol <=> 2-Polyprenyl-6-methoxyphenol. 2-Polyprenyl-6-hydroxyphenol + S-Adenosyl-L-methionine <=> 2-Polyprenyl-6-methoxyphenol + S-Adenosyl-L-homocysteine (R08769, EC 2.1.1.222). Catalysed by 2-polyprenyl-6-hydroxyphenyl methylase / 3-demethylubiquinone-9 3-methyltransferase: ubiG (RHODOSMS8_02530).
6. 2-Polyprenyl-6-methoxyphenol <=> 2-Methoxy-6-all-trans-polyprenyl-1,4-benzoquinol. 2-Polyprenyl-6-methoxyphenol + Oxygen <=> 2-Methoxy-6-all-trans-polyprenyl-1,4-benzoquinol + H2O (R12658, EC 1.14.13.-). Catalysed by 2-octaprenyl-6-methoxyphenol hydroxylase: ubiH (RHODOSMS8_03061).
7. 2-Methoxy-6-all-trans-polyprenyl-1,4-benzoquinol <=> 5-Methoxy-2-methyl-3-(all-trans-polyprenyl)benzene-1,4-diol. S-Adenosyl-L-methionine + 2-Methoxy-6-all-trans-polyprenyl-1,4-benzoquinol <=> S-Adenosyl-L-homocysteine + 5-Methoxy-2-methyl-3-(all-trans-polyprenyl)benzene-1,4-diol (R09737, EC 2.1.1.201). Catalysed by demethylmenaquinone methyltransferase / 2-methoxy-6-polyprenyl-1,4-benzoquinol methylase: ubiE (RHODOSMS8_03242).
8. 5-Methoxy-2-methyl-3-(all-trans-polyprenyl)benzene-1,4-diol <=> 3-Demethylubiquinol. 5-Methoxy-2-methyl-3-(all-trans-polyprenyl)benzene-1,4-diol + Reduced acceptor + Oxygen <=> 3-Demethylubiquinol + Acceptor + H2O (R12067, EC 1.14.99.60). Catalysed by 3-demethoxyubiquinol 3-hydroxylase: coq7 (RHODOSMS8_02636).
9. 3-Demethylubiquinol <=> Ubiquinol. S-Adenosyl-L-methionine + 3-Demethylubiquinol <=> S-Adenosyl-L-homocysteine + Ubiquinol (R12657, EC 2.1.1.64). Catalysed by 2-polyprenyl-6-hydroxyphenyl methylase / 3-demethylubiquinone-9 3-methyltransferase: ubiG.

Heme biosynthesis, plants and bacteria, glutamate => heme (module M00121, partly present)
1. L-Glutamate <=> L-Glutamyl-tRNA(Glu). Reaction R05578.
2. L-Glutamyl-tRNA(Glu) <=> (S)-4-Amino-5-oxopentanoate. Reaction R04109.
3. (S)-4-Amino-5-oxopentanoate <=> 5-Aminolevulinate. Reaction R02272.
4. 5-Aminolevulinate <=> Porphobilinogen. 2 5-Aminolevulinate <=> Porphobilinogen + 2 H2O (R00036, EC 4.2.1.24). Catalysed by porphobilinogen synthase: hemB (RHODOSMS8_01240).
5. Porphobilinogen <=> Hydroxymethylbilane. 4 Porphobilinogen + H2O <=> Hydroxymethylbilane + 4 Ammonia (R00084, EC 2.5.1.61). Catalysed by hydroxymethylbilane synthase: hemC (RHODOSMS8_02992).
6. Hydroxymethylbilane <=> Uroporphyrinogen III. Reaction R03165.
7. Uroporphyrinogen III <=> Coproporphyrinogen III. Uroporphyrinogen III <=> Coproporphyrinogen III + 4 CO2 (R03197, EC 4.1.1.37). Catalysed by uroporphyrinogen decarboxylase: hemE (RHODOSMS8_03115).
8. Coproporphyrinogen III <=> Protoporphyrinogen IX. Coproporphyrinogen III + Oxygen <=> Protoporphyrinogen IX + 2 CO2 + 2 H2O (R03220, EC 1.3.3.3). Catalysed by coproporphyrinogen III oxidase: hemF (RHODOSMS8_02065). Alternatively: Coproporphyrinogen III + 2 S-Adenosyl-L-methionine <=> Protoporphyrinogen IX + 2 CO2 + 2 L-Methionine + 2 5'-Deoxyadenosine (R06895, EC 1.3.98.3). Catalysed by oxygen-independent coproporphyrinogen III oxidase: hemN (RHODOSMS8_02064).
9. Protoporphyrinogen IX => Protoporphyrin. Reaction R03222 or R09489 or R12605.
10. Protoporphyrin <=> Heme. Protoporphyrin + Fe2+ <=> Heme + 2 H+ (R00310, EC 4.98.1.1). Catalysed by protoporphyrin/coproporphyrin ferrochelatase: hemH (RHODOSMS8_03114).

Ornithine-ammonia cycle (module M00978, partly present)
1. Ammonia <=> L-Glutamine. ATP + L-Glutamate + Ammonia <=> ADP + Orthophosphate + L-Glutamine (R00253, EC 6.3.1.2). Catalysed by glutamine synthetase: puuA (RHODOSMS8_00547), glnA (RHODOSMS8_00818), ipuC (RHODOSMS8_01365), puuA (RHODOSMS8_03076).
2. L-Glutamine <=> Carbamoyl phosphate. 2 ATP + L-Glutamine + HCO3- + H2O <=> 2 ADP + Orthophosphate + L-Glutamate + Carbamoyl phosphate (R00575, EC 6.3.5.5). Catalysed by carbamoyl-phosphate synthase large subunit: carB (RHODOSMS8_01956); carbamoyl-phosphate synthase small subunit: carA (RHODOSMS8_01955).
3. Carbamoyl phosphate <=> L-Citrulline. Carbamoyl phosphate + L-Ornithine <=> Orthophosphate + L-Citrulline (R01398, EC 2.1.3.3). Catalysed by ornithine carbamoyltransferase: argF (RHODOSMS8_03666).
4. L-Citrulline <=> N-(L-Arginino)succinate. ATP + L-Citrulline + L-Aspartate <=> AMP + Diphosphate + N-(L-Arginino)succinate (R01954, EC 6.3.4.5). Catalysed by argininosuccinate synthase: argG (RHODOSMS8_02938).
5. N-(L-Arginino)succinate <=> L-Arginine. N-(L-Arginino)succinate <=> Fumarate + L-Arginine (R01086, EC 4.3.2.1). Catalysed by argininosuccinate lyase: argH (RHODOSMS8_02674).
6. L-Arginine <=> CO2 + Ammonia. Reaction R13308.

Pantothenate biosynthesis, valine/L-aspartate => pantothenate (module M00119, partly present)
1. L-Valine <=> 3-Methyl-2-oxobutanoic acid. Reaction R01214 (ilvE, dat), as in step 5 of module M00019.
2. 3-Methyl-2-oxobutanoic acid <=> 2-Dehydropantoate. 5,10-Methylenetetrahydrofolate + 3-Methyl-2-oxobutanoic acid + H2O <=> Tetrahydrofolate + 2-Dehydropantoate (R01226, EC 2.1.2.11). Catalysed by 3-methyl-2-oxobutanoate hydroxymethyltransferase: panB (RHODOSMS8_00664).
3. 2-Dehydropantoate <=> (R)-Pantoate. Reaction R02472.
4. New starting compound: L-Aspartate <=> beta-Alanine. L-Aspartate <=> beta-Alanine + CO2 (R00489, EC 4.1.1.11). Catalysed by aspartate 1-decarboxylase: panD (RHODOSMS8_01940).
5. (R)-Pantoate + beta-Alanine <=> Pantothenate. ATP + (R)-Pantoate + beta-Alanine <=> AMP + Diphosphate + Pantothenate (R02473, EC 6.3.2.1). Catalysed by pantoate--beta-alanine ligase: panC (RHODOSMS8_01368).

Phenylalanine biosynthesis, chorismate => phenylpyruvate => phenylalanine (module M00024, partly present)
1. Chorismate <=> Prephenate (R01715, EC 5.4.99.5). Catalysed by chorismate mutase: tyrA (RHODOSMS8_02879); chorismate mutase: aroQ (RHODOSMS8_03759).
2. Prephenate <=> Phenylpyruvate. Prephenate <=> Phenylpyruvate + H2O + CO2 (R01373, EC 4.2.1.51). Catalysed by prephenate dehydratase: pheA (RHODOSMS8_03566).
3. Phenylpyruvate <=> L-Phenylalanine. L-Phenylalanine + 2-Oxoglutarate <=> Phenylpyruvate + L-Glutamate (R00694, EC 2.6.1.1, 2.6.1.9). Catalysed by aspartate aminotransferase: RHODOSMS8_01991; histidinol-phosphate aminotransferase: hisC.

Further reactions
  7,9,12-Octaketide intermediate 3 <=> Octaketide bicyclic intermediate. 7,9,12-Octaketide intermediate 3 <=> Octaketide bicyclic intermediate + H2O (R09305, EC 4.-.-.-). Catalysed by cyclase: gloB (RHODOSMS8_02618).
  Acetyl-CoA <=> Acetoacetyl-CoA. 2 Acetyl-CoA <=> CoA + Acetoacetyl-CoA (R00238, EC 2.3.1.9). Catalysed by acetyl-CoA C-acetyltransferase: fadA (RHODOSMS8_00521), RHODOSMS8_00824, RHODOSMS8_01046, thlA (RHODOSMS8_01373), fadA (RHODOSMS8_02731), fadA (RHODOSMS8_03755).
  Hydrogen peroxide <=> Oxygen. 2 Hydrogen peroxide <=> Oxygen + 2 H2O (R00009, EC 1.11.1.6). Catalysed by catalase: srpA (RHODOSMS8_00278).
  Glycine <=> L-Serine. 5,10-Methylenetetrahydrofolate + Glycine + H2O <=> Tetrahydrofolate + L-Serine (R00945, EC 2.1.2.1). Catalysed by glycine hydroxymethyltransferase: glyA (RHODOSMS8_00122), glyA2 (RHODOSMS8_01228).
  Glycine <=> Ammonia. Glycine + Tetrahydrofolate + NAD+ <=> 5,10-Methylenetetrahydrofolate + Ammonia + CO2 + NADH + H+ (R01221, EC 1.4.1.27). Catalysed by glycine cleavage system P protein (glycine dehydrogenase) subunit 1: gcvPA (RHODOSMS8_00235); glycine cleavage system P protein (glycine dehydrogenase) subunit 2: gcvPB (RHODOSMS8_00236); dihydrolipoyl dehydrogenase: lpdC (RHODOSMS8_00931), lpd3 (RHODOSMS8_02833); glycine cleavage system T protein (aminomethyltransferase): gcvT (RHODOSMS8_00542); glycine cleavage system H protein: gcvH (RHODOSMS8_00234).
  Demethylmenaquinol <=> Menaquinol. Demethylmenaquinol + S-Adenosyl-L-methionine <=> Menaquinol + S-Adenosyl-L-homocysteine (R09736, EC 2.1.1.163). Catalysed by demethylmenaquinone methyltransferase / 2-methoxy-6-polyprenyl-1,4-benzoquinol methylase: ubiE.
  D-Fructose 6-phosphate <=> D-Mannose 6-phosphate. D-Mannose 6-phosphate <=> D-Fructose 6-phosphate (R00772, EC 5.3.1.8). Catalysed by mannose-1-phosphate guanylyltransferase / mannose-6-phosphate isomerase: algA (RHODOSMS8_02374).
  D-Mannose 6-phosphate <=> D-Mannose 1-phosphate (R01818, EC 5.4.2.8). Catalysed by phosphomannomutase / phosphoglucomutase: algC (RHODOSMS8_00570).
  D-Mannose 1-phosphate <=> GDP-mannose. GTP + D-Mannose 1-phosphate <=> Diphosphate + GDP-mannose (R00885, EC 2.7.7.13). Catalysed by mannose-1-phosphate guanylyltransferase / mannose-6-phosphate isomerase: algA.
  Glycine <=> 5-Aminolevulinate. Succinyl-CoA + Glycine <=> 5-Aminolevulinate + CoA + CO2 (R00830, EC 2.3.1.37). Catalysed by 5-aminolevulinate synthase: hemA (RHODOSMS8_01231).
  Uroporphyrinogen III <=> Precorrin 2. 2 S-Adenosyl-L-methionine + Uroporphyrinogen III <=> 2 S-Adenosyl-L-homocysteine + Precorrin 2 (R03194, EC 2.1.1.107). Catalysed by uroporphyrin-III C-methyltransferase: cobA (RHODOSMS8_00574).
  Precorrin 2 <=> Sirohydrochlorin. Precorrin 2 + NAD+ <=> Sirohydrochlorin + NADH + H+ (R03947, EC 1.3.1.76). Catalysed by precorrin-2 dehydrogenase: cysG (RHODOSMS8_01379).
  Indoleglycerol phosphate <=> Indole. Indoleglycerol phosphate <=> Indole + D-Glyceraldehyde 3-phosphate (R02340, EC 4.2.1.20). Catalysed by tryptophan synthase alpha chain: trpA; tryptophan synthase beta chain: trpB.
  L-Methionine <=> S-Adenosyl-L-methionine. Orthophosphate + Diphosphate + S-Adenosyl-L-methionine <=> ATP + L-Methionine + H2O (R00177, EC 2.5.1.6). Catalysed by S-adenosylmethionine synthetase: metK (RHODOSMS8_03209).
  dTDP-glucose <=> dTDP-4-oxo-6-deoxy-D-glucose. dTDP-glucose <=> dTDP-4-oxo-6-deoxy-D-glucose + H2O (R06513, EC 4.2.1.46). Catalysed by dTDP-glucose 4,6-dehydratase: strE (RHODOSMS8_00387).
  dTDP-4-oxo-6-deoxy-D-glucose <=> dTDP-4-dehydro-beta-L-rhamnose (R06514, EC 5.1.3.13). Catalysed by dTDP-4-dehydrorhamnose 3,5-epimerase: strM (RHODOSMS8_00395).
  L-Arogenate <=> L-Tyrosine. L-Arogenate + NAD+ <=> L-Tyrosine + CO2 + NADH + H+ (R00732, EC 1.3.1.43). Catalysed by cyclohexadieny/prephenate dehydrogenase: tyrA (RHODOSMS8_02687).
  L-Arogenate <=> L-Phenylalanine. L-Arogenate <=> L-Phenylalanine + H2O + CO2 (R00691, EC 4.2.1.51). Catalysed by prephenate dehydratase: pheA.
  L-Glutamate + L-Cysteine => gamma-L-Glutamyl-L-cysteine. ATP + L-Glutamate + L-Cysteine <=> ADP + Orthophosphate + gamma-L-Glutamyl-L-cysteine (R00894, EC 6.3.2.2). Catalysed by glutamate---cysteine ligase: egtA (RHODOSMS8_00204).
  L-Histidine => Hercynine. L-Histidine + 3 S-Adenosyl-L-methionine + H+ <=> Hercynine + 3 S-Adenosyl-L-homocysteine (R01169, EC 2.1.1.44). Catalysed by L-histidine Nalpha-methyltransferase: egtD (RHODOSMS8_03037).
  trans,trans-Farnesyl diphosphate <=> di-trans,poly-cis-Undecaprenyl diphosphate. trans,trans-Farnesyl diphosphate + 8 Isopentenyl diphosphate <=> di-trans,poly-cis-Undecaprenyl diphosphate + 8 Diphosphate (R06447, EC 2.5.1.31). Catalysed by undecaprenyl diphosphate synthase: uppS (RHODOSMS8_00882).
  trans,trans-Farnesyl diphosphate <=> all-trans-Octaprenyl diphosphate. trans,trans-Farnesyl diphosphate + 5 Isopentenyl diphosphate <=> all-trans-Octaprenyl diphosphate + 5 Diphosphate (R09248, EC 2.5.1.90). Catalysed by octaprenyl-diphosphate synthase: ispB (RHODOSMS8_00263).
  Acyl-carrier protein + Malonyl-CoA <=> Malonyl-[acyl-carrier protein]. Malonyl-CoA + Acyl-carrier protein <=> CoA + Malonyl-[acyl-carrier protein] (R01626, EC 2.3.1.39). Catalysed by [acyl-carrier-protein] S-malonyltransferase: fabD (RHODOSMS8_00682).
  Acetyl-CoA <=> Malonyl-CoA. ATP + Acetyl-CoA + HCO3- <=> ADP + Orthophosphate + Malonyl-CoA (R00742, EC 6.4.1.2). Catalysed by acetyl-CoA carboxylase, biotin carboxylase subunit: accC (RHODOSMS8_00735); acetyl-CoA carboxylase carboxyl transferase subunit alpha: accA (RHODOSMS8_02553); acetyl-CoA carboxylase carboxyl transferase subunit beta: accD (RHODOSMS8_03340); acetyl-CoA carboxylase biotin carboxyl carrier protein: accB (RHODOSMS8_00736).
  Acetaldehyde <=> Acetate. Acetaldehyde + NAD+ + H2O <=> Acetate + NADH + H+ (R00710, EC 1.2.1.3). Catalysed by aldehyde dehydrogenase (NAD+): ald (RHODOSMS8_02392).
  Acetate <=> Acetyl-CoA. ATP + Acetate + CoA <=> AMP + Diphosphate + Acetyl-CoA (R00235, EC 6.2.1.1). Catalysed by acetyl-CoA synthetase: acsA (RHODOSMS8_03006).
  cis-beta-D-Glucosyl-2-hydroxycinnamate <=> cis-2-Hydroxycinnamate. cis-beta-D-Glucosyl-2-hydroxycinnamate + H2O <=> cis-2-Hydroxycinnamate + D-Glucose (R04998, EC 3.2.1.21). Catalysed by beta-glucosidase: RHODOSMS8_00099.
  Malonyl-CoA <=> Dodecanoyl-[acyl-carrier protein]. Malonyl-CoA + Acetyl-CoA <=> Dodecanoyl-[acyl-carrier protein] (R11671). Catalysed by 3-oxoacyl-[acyl-carrier protein] reductase: fabG (RHODOSMS8_00080), fabG2 (RHODOSMS8_02466), bacG (RHODOSMS8_03464); [acyl-carrier-protein] S-malonyltransferase: fabD.
  L-Aspartate <=> Oxaloacetate. L-Aspartate + 2-Oxoglutarate <=> Oxaloacetate + L-Glutamate (R00355, EC 2.6.1.1). Catalysed by aspartate aminotransferase: RHODOSMS8_01991.
